Metabolic pathways - Parabacteroides distasonis (part 1 of 6)
KEGG pathway pdi01100
Organism: Parabacteroides distasonis (Prokaryotes > Bacteria > Bacteroidota > Parabacteroides)
Derived from the reference map by orthology, which does not show that the pathway is active here.
Class: Pathway map

Fatty acid biosynthesis, elongation (module M00083, complete in this genome):
Step 1: Acetyl-[acyl-carrier protein] + Malonyl-[acyl-carrier protein] <=> Acetoacetyl-[acp]. Acetyl-[acyl-carrier protein] + Malonyl-[acyl-carrier protein] <=> Acetoacetyl-[acp] + CO2 + Acyl-carrier protein (R04355, EC 2.3.1.179). Catalysed by 3-oxoacyl-[acyl-carrier-protein] synthase II: BDI_2827.
Step 2: Acetoacetyl-[acp] <=> (3R)-3-Hydroxybutanoyl-[acyl-carrier protein]. (3R)-3-Hydroxybutanoyl-[acyl-carrier protein] + NADP+ <=> Acetoacetyl-[acp] + NADPH + H+ (R04533, EC 1.1.1.100). Catalysed by 3-oxoacyl-[acyl-carrier protein] reductase: BDI_0189, BDI_0570, BDI_1496.
Step 3: (3R)-3-Hydroxybutanoyl-[acyl-carrier protein] <=> But-2-enoyl-[acyl-carrier protein]. (3R)-3-Hydroxybutanoyl-[acyl-carrier protein] <=> But-2-enoyl-[acyl-carrier protein] + H2O (R04428, EC 4.2.1.59). Catalysed by UDP-3-O-[3-hydroxymyristoyl] N-acetylglucosamine deacetylase / 3-hydroxyacyl-[acyl-carrier-protein] dehydratase: BDI_2105.
Step 4: But-2-enoyl-[acyl-carrier protein] <=> Butyryl-[acp]. Butyryl-[acp] + NAD+ <=> But-2-enoyl-[acyl-carrier protein] + NADH + H+ (R04429, EC 1.3.1.9). Catalysed by enoyl-[acyl-carrier protein] reductase I: BDI_3383; enoyl-[acyl-carrier protein] reductase II: BDI_1603. Alternatively: Butyryl-[acp] + NADP+ <=> But-2-enoyl-[acyl-carrier protein] + NADPH + H+ (R04430, EC 1.3.1.10). Catalysed by enoyl-[acyl-carrier protein] reductase I: BDI_3383.
Step 5: Butyryl-[acp] + Malonyl-[acyl-carrier protein] <=> 3-Oxohexanoyl-[acp]. Butyryl-[acp] + Malonyl-[acyl-carrier protein] <=> 3-Oxohexanoyl-[acp] + CO2 + Acyl-carrier protein (R04952, EC 2.3.1.179). Catalysed by 3-oxoacyl-[acyl-carrier-protein] synthase II: BDI_2827.
Step 6: 3-Oxohexanoyl-[acp] <=> (3R)-3-Hydroxyhexanoyl-[acyl-carrier protein]. (3R)-3-Hydroxyhexanoyl-[acyl-carrier protein] + NADP+ <=> 3-Oxohexanoyl-[acp] + NADPH + H+ (R04953, EC 1.1.1.100). Catalysed by 3-oxoacyl-[acyl-carrier protein] reductase: BDI_0189, BDI_0570, BDI_1496.
Step 7: (3R)-3-Hydroxyhexanoyl-[acyl-carrier protein] <=> trans-Hex-2-enoyl-[acp]. (3R)-3-Hydroxyhexanoyl-[acyl-carrier protein] <=> trans-Hex-2-enoyl-[acp] + H2O (R04954, EC 4.2.1.59). Catalysed by UDP-3-O-[3-hydroxymyristoyl] N-acetylglucosamine deacetylase / 3-hydroxyacyl-[acyl-carrier-protein] dehydratase: BDI_2105.
Step 8: trans-Hex-2-enoyl-[acp] <=> Hexanoyl-[acp]. Hexanoyl-[acp] + NAD+ <=> trans-Hex-2-enoyl-[acp] + NADH + H+ (R04955, EC 1.3.1.9). Catalysed by enoyl-[acyl-carrier protein] reductase I: BDI_3383; enoyl-[acyl-carrier protein] reductase II: BDI_1603. Alternatively: Hexanoyl-[acp] + NADP+ <=> trans-Hex-2-enoyl-[acp] + NADPH + H+ (R04956, EC 1.3.1.10). Catalysed by enoyl-[acyl-carrier protein] reductase I: BDI_3383.
Step 9: Hexanoyl-[acp] + Malonyl-[acyl-carrier protein] <=> 3-Oxooctanoyl-[acp]. Hexanoyl-[acp] + Malonyl-[acyl-carrier protein] <=> 3-Oxooctanoyl-[acp] + CO2 + Acyl-carrier protein (R04957, EC 2.3.1.179). Catalysed by 3-oxoacyl-[acyl-carrier-protein] synthase II: BDI_2827.
Step 10: 3-Oxooctanoyl-[acp] <=> (3R)-3-Hydroxyoctanoyl-[acyl-carrier protein]. (3R)-3-Hydroxyoctanoyl-[acyl-carrier protein] + NADP+ <=> 3-Oxooctanoyl-[acp] + NADPH + H+ (R04536, EC 1.1.1.100). Catalysed by 3-oxoacyl-[acyl-carrier protein] reductase: BDI_0189, BDI_0570, BDI_1496.
Step 11: (3R)-3-Hydroxyoctanoyl-[acyl-carrier protein] <=> trans-Oct-2-enoyl-[acp]. (3R)-3-Hydroxyoctanoyl-[acyl-carrier protein] <=> trans-Oct-2-enoyl-[acp] + H2O (R04537, EC 4.2.1.59). Catalysed by UDP-3-O-[3-hydroxymyristoyl] N-acetylglucosamine deacetylase / 3-hydroxyacyl-[acyl-carrier-protein] dehydratase: BDI_2105.
Step 12: trans-Oct-2-enoyl-[acp] <=> Octanoyl-[acp]. Octanoyl-[acp] + NAD+ <=> trans-Oct-2-enoyl-[acp] + NADH + H+ (R04958, EC 1.3.1.9). Catalysed by enoyl-[acyl-carrier protein] reductase I: BDI_3383; enoyl-[acyl-carrier protein] reductase II: BDI_1603. Alternatively: Octanoyl-[acp] + NADP+ <=> trans-Oct-2-enoyl-[acp] + NADPH + H+ (R04959, EC 1.3.1.10). Catalysed by enoyl-[acyl-carrier protein] reductase I: BDI_3383.
Step 13: Octanoyl-[acp] + Malonyl-[acyl-carrier protein] <=> 3-Oxodecanoyl-[acp]. Octanoyl-[acp] + Malonyl-[acyl-carrier protein] <=> 3-Oxodecanoyl-[acp] + CO2 + Acyl-carrier protein (R04960, EC 2.3.1.179). Catalysed by 3-oxoacyl-[acyl-carrier-protein] synthase II: BDI_2827.
Step 14: 3-Oxodecanoyl-[acp] <=> (3R)-3-Hydroxydecanoyl-[acyl-carrier protein]. (3R)-3-Hydroxydecanoyl-[acyl-carrier protein] + NADP+ <=> 3-Oxodecanoyl-[acp] + NADPH (R04534, EC 1.1.1.100). Catalysed by 3-oxoacyl-[acyl-carrier protein] reductase: BDI_0189, BDI_0570, BDI_1496.
Step 15: (3R)-3-Hydroxydecanoyl-[acyl-carrier protein] <=> trans-Dec-2-enoyl-[acp]. (3R)-3-Hydroxydecanoyl-[acyl-carrier protein] <=> trans-Dec-2-enoyl-[acp] + H2O (R04535, EC 4.2.1.59). Catalysed by UDP-3-O-[3-hydroxymyristoyl] N-acetylglucosamine deacetylase / 3-hydroxyacyl-[acyl-carrier-protein] dehydratase: BDI_2105.
Step 16: trans-Dec-2-enoyl-[acp] <=> Decanoyl-[acp]. Decanoyl-[acp] + NAD+ <=> trans-Dec-2-enoyl-[acp] + NADH + H+ (R04961, EC 1.3.1.9). Catalysed by enoyl-[acyl-carrier protein] reductase I: BDI_3383; enoyl-[acyl-carrier protein] reductase II: BDI_1603. Alternatively: Decanoyl-[acp] + NADP+ <=> trans-Dec-2-enoyl-[acp] + NADPH + H+ (R04962, EC 1.3.1.10). Catalysed by enoyl-[acyl-carrier protein] reductase I: BDI_3383.
Step 17: Decanoyl-[acp] + Malonyl-[acyl-carrier protein] <=> 3-Oxododecanoyl-[acp]. Decanoyl-[acp] + Malonyl-[acyl-carrier protein] <=> 3-Oxododecanoyl-[acp] + CO2 + Acyl-carrier protein (R04963, EC 2.3.1.179). Catalysed by 3-oxoacyl-[acyl-carrier-protein] synthase II: BDI_2827.
Step 18: 3-Oxododecanoyl-[acp] <=> (3R)-3-Hydroxydodecanoyl-[acyl-carrier protein]. (3R)-3-Hydroxydodecanoyl-[acyl-carrier protein] + NADP+ <=> 3-Oxododecanoyl-[acp] + NADPH + H+ (R04964, EC 1.1.1.100). Catalysed by 3-oxoacyl-[acyl-carrier protein] reductase: BDI_0189, BDI_0570, BDI_1496.
Step 19: (3R)-3-Hydroxydodecanoyl-[acyl-carrier protein] <=> trans-Dodec-2-enoyl-[acp]. (3R)-3-Hydroxydodecanoyl-[acyl-carrier protein] <=> trans-Dodec-2-enoyl-[acp] + H2O (R04965, EC 4.2.1.59). Catalysed by UDP-3-O-[3-hydroxymyristoyl] N-acetylglucosamine deacetylase / 3-hydroxyacyl-[acyl-carrier-protein] dehydratase: BDI_2105.
Step 20: trans-Dodec-2-enoyl-[acp] <=> Dodecanoyl-[acyl-carrier protein]. Dodecanoyl-[acyl-carrier protein] + NAD+ <=> trans-Dodec-2-enoyl-[acp] + NADH + H+ (R04724, EC 1.3.1.9). Catalysed by enoyl-[acyl-carrier protein] reductase I: BDI_3383; enoyl-[acyl-carrier protein] reductase II: BDI_1603. Alternatively: Dodecanoyl-[acyl-carrier protein] + NADP+ <=> trans-Dodec-2-enoyl-[acp] + NADPH + H+ (R04725, EC 1.3.1.10). Catalysed by enoyl-[acyl-carrier protein] reductase I: BDI_3383.
Step 21: Dodecanoyl-[acyl-carrier protein] + Malonyl-[acyl-carrier protein] <=> 3-Oxotetradecanoyl-[acp]. Dodecanoyl-[acyl-carrier protein] + Malonyl-[acyl-carrier protein] <=> 3-Oxotetradecanoyl-[acp] + CO2 + Acyl-carrier protein (R04726, EC 2.3.1.179). Catalysed by 3-oxoacyl-[acyl-carrier-protein] synthase II: BDI_2827.
Step 22: 3-Oxotetradecanoyl-[acp] <=> (3R)-3-Hydroxytetradecanoyl-[acyl-carrier protein]. (3R)-3-Hydroxytetradecanoyl-[acyl-carrier protein] + NADP+ <=> 3-Oxotetradecanoyl-[acp] + NADPH + H+ (R04566, EC 1.1.1.100). Catalysed by 3-oxoacyl-[acyl-carrier protein] reductase: BDI_0189, BDI_0570, BDI_1496.
Step 23: (3R)-3-Hydroxytetradecanoyl-[acyl-carrier protein] <=> trans-Tetradec-2-enoyl-[acp]. (3R)-3-Hydroxytetradecanoyl-[acyl-carrier protein] <=> trans-Tetradec-2-enoyl-[acp] + H2O (R04568, EC 4.2.1.59). Catalysed by UDP-3-O-[3-hydroxymyristoyl] N-acetylglucosamine deacetylase / 3-hydroxyacyl-[acyl-carrier-protein] dehydratase: BDI_2105.
Step 24: trans-Tetradec-2-enoyl-[acp] <=> Tetradecanoyl-[acp]. Tetradecanoyl-[acp] + NAD+ <=> trans-Tetradec-2-enoyl-[acp] + NADH + H+ (R04966, EC 1.3.1.9). Catalysed by enoyl-[acyl-carrier protein] reductase I: BDI_3383; enoyl-[acyl-carrier protein] reductase II: BDI_1603. Alternatively: Tetradecanoyl-[acp] + NADP+ <=> trans-Tetradec-2-enoyl-[acp] + NADPH + H+ (R04967, EC 1.3.1.10). Catalysed by enoyl-[acyl-carrier protein] reductase I: BDI_3383.
Step 25: Tetradecanoyl-[acp] + Malonyl-[acyl-carrier protein] <=> 3-Oxohexadecanoyl-[acp]. Tetradecanoyl-[acp] + Malonyl-[acyl-carrier protein] <=> 3-Oxohexadecanoyl-[acp] + CO2 + Acyl-carrier protein (R04968, EC 2.3.1.179). Catalysed by 3-oxoacyl-[acyl-carrier-protein] synthase II: BDI_2827.
Step 26: 3-Oxohexadecanoyl-[acp] <=> (3R)-3-Hydroxypalmitoyl-[acyl-carrier protein]. (3R)-3-Hydroxypalmitoyl-[acyl-carrier protein] + NADP+ <=> 3-Oxohexadecanoyl-[acp] + NADPH + H+ (R04543, EC 1.1.1.100). Catalysed by 3-oxoacyl-[acyl-carrier protein] reductase: BDI_0189, BDI_0570, BDI_1496.
Step 27: (3R)-3-Hydroxypalmitoyl-[acyl-carrier protein] <=> trans-Hexadec-2-enoyl-[acp]. (3R)-3-Hydroxypalmitoyl-[acyl-carrier protein] <=> trans-Hexadec-2-enoyl-[acp] + H2O (R04544, EC 4.2.1.59). Catalysed by UDP-3-O-[3-hydroxymyristoyl] N-acetylglucosamine deacetylase / 3-hydroxyacyl-[acyl-carrier-protein] dehydratase: BDI_2105.
Step 28: trans-Hexadec-2-enoyl-[acp] <=> Hexadecanoyl-[acp]. Hexadecanoyl-[acp] + NAD+ <=> trans-Hexadec-2-enoyl-[acp] + NADH + H+ (R04969, EC 1.3.1.9). Catalysed by enoyl-[acyl-carrier protein] reductase I: BDI_3383; enoyl-[acyl-carrier protein] reductase II: BDI_1603. Alternatively: Hexadecanoyl-[acp] + NADP+ <=> trans-Hexadec-2-enoyl-[acp] + NADPH + H+ (R04970, EC 1.3.1.10). Catalysed by enoyl-[acyl-carrier protein] reductase I: BDI_3383.

Tetrahydrofolate biosynthesis, GTP => THF (module M00126, complete in this genome):
Step 1: GTP <=> Formamidopyrimidine nucleoside triphosphate. GTP + H2O <=> Formamidopyrimidine nucleoside triphosphate (R00428, EC 3.5.4.16). Catalysed by GTP cyclohydrolase IA: BDI_2693.
Step 2: Formamidopyrimidine nucleoside triphosphate <=> 2,5-Diaminopyrimidine nucleoside triphosphate. Formamidopyrimidine nucleoside triphosphate + H2O <=> 2,5-Diaminopyrimidine nucleoside triphosphate + Formate (R05046, EC 3.5.4.16). Catalysed by GTP cyclohydrolase IA: BDI_2693.
Step 3: 2,5-Diaminopyrimidine nucleoside triphosphate <=> 2,5-Diamino-6-(5'-triphosphoryl-3',4'-trihydroxy-2'-oxopentyl)-amino-4-oxopyrimidine (R05048, EC 3.5.4.16). Catalysed by GTP cyclohydrolase IA: BDI_2693.
Step 4: 2,5-Diamino-6-(5'-triphosphoryl-3',4'-trihydroxy-2'-oxopentyl)-amino-4-oxopyrimidine <=> 7,8-Dihydroneopterin 3'-triphosphate. 7,8-Dihydroneopterin 3'-triphosphate + H2O <=> 2,5-Diamino-6-(5'-triphosphoryl-3',4'-trihydroxy-2'-oxopentyl)-amino-4-oxopyrimidine (R04639, EC 3.5.4.16). Catalysed by GTP cyclohydrolase IA: BDI_2693.
Step 5: 7,8-Dihydroneopterin 3'-triphosphate <=> Dihydroneopterin phosphate. Reaction R04638. No gene is listed for this step.
Step 6: Dihydroneopterin phosphate <=> 7,8-Dihydroneopterin. Reaction R04621. No gene is listed for this step.
Alternative to steps 5-6: 7,8-Dihydroneopterin 3'-triphosphate <=> 7,8-Dihydroneopterin. 7,8-Dihydroneopterin 3'-triphosphate + 3 H2O <=> 7,8-Dihydroneopterin + 3 Orthophosphate (R04620, EC 3.1.3.1). Catalysed by alkaline phosphatase: BDI_0912, BDI_3180.
Step 7: 7,8-Dihydroneopterin <=> 6-(Hydroxymethyl)-7,8-dihydropterin. 7,8-Dihydroneopterin <=> Glycolaldehyde + 6-(Hydroxymethyl)-7,8-dihydropterin (R03504, EC 4.1.2.25). Catalysed by 7,8-dihydroneopterin aldolase/epimerase/oxygenase: BDI_0005.
Step 8: 6-(Hydroxymethyl)-7,8-dihydropterin <=> 6-Hydroxymethyl-7,8-dihydropterin diphosphate. ATP + 6-(Hydroxymethyl)-7,8-dihydropterin <=> AMP + 6-Hydroxymethyl-7,8-dihydropterin diphosphate (R03503, EC 2.7.6.3). Catalysed by 2-amino-4-hydroxy-6-hydroxymethyldihydropteridine diphosphokinase: BDI_1459, BDI_2404.
Step 9: From the product of step 7: 6-(Hydroxymethyl)-7,8-dihydropterin <=> Dihydropteroate. 6-(Hydroxymethyl)-7,8-dihydropterin + 4-Aminobenzoate <=> Dihydropteroate + H2O (R03066, EC 2.5.1.15). Catalysed by dihydropteroate synthase: BDI_3367.
Step 10: From the product of step 8: 6-Hydroxymethyl-7,8-dihydropterin diphosphate <=> Dihydropteroate. 6-Hydroxymethyl-7,8-dihydropterin diphosphate + 4-Aminobenzoate <=> Diphosphate + Dihydropteroate (R03067, EC 2.5.1.15). Catalysed by dihydropteroate synthase: BDI_3367.
Step 11: Dihydropteroate <=> Dihydrofolate. ATP + Dihydropteroate + L-Glutamate <=> ADP + Orthophosphate + Dihydrofolate (R02237, EC 6.3.2.12, 6.3.2.17). Catalysed by dihydrofolate synthase / folylpolyglutamate synthase: BDI_0761.
Step 12: Dihydrofolate <=> Tetrahydrofolate. Tetrahydrofolate + NAD+ <=> Dihydrofolate + NADH + H+ (R00936, EC 1.5.1.3). Catalysed by dihydrofolate reductase: BDI_3748. Alternatively: Tetrahydrofolate + NADP+ <=> Dihydrofolate + NADPH + H+ (R00939, EC 1.5.1.3). Catalysed by dihydrofolate reductase: BDI_3748.

Pentose phosphate pathway (Pentose phosphate cycle) (module M00004, complete in this genome):
Step 1: beta-D-Glucose 6-phosphate <=> D-Glucono-1,5-lactone 6-phosphate. beta-D-Glucose 6-phosphate + NADP+ <=> D-Glucono-1,5-lactone 6-phosphate + NADPH + H+ (R02736, EC 1.1.1.363, 1.1.1.49). Catalysed by glucose-6-phosphate 1-dehydrogenase: BDI_0647. Alternatively: beta-D-Glucose 6-phosphate + NAD+ <=> D-Glucono-1,5-lactone 6-phosphate + NADH + H+ (R10907, EC 1.1.1.363). Catalysed by glucose-6-phosphate 1-dehydrogenase: BDI_0647.
Step 2: D-Glucono-1,5-lactone 6-phosphate <=> 6-Phospho-D-gluconate. D-Glucono-1,5-lactone 6-phosphate + H2O <=> 6-Phospho-D-gluconate (R02035, EC 3.1.1.31). Catalysed by 6-phosphogluconolactonase: BDI_0648.
Step 3: 6-Phospho-D-gluconate <=> D-Ribulose 5-phosphate. 6-Phospho-D-gluconate + NADP+ <=> D-Ribulose 5-phosphate + CO2 + NADPH + H+ (R01528, EC 1.1.1.44). Catalysed by 6-phosphogluconate dehydrogenase: BDI_0646. Alternatively: 6-Phospho-D-gluconate + NAD+ <=> D-Ribulose 5-phosphate + CO2 + NADH + H+ (R10221, EC 1.1.1.343). Catalysed by 6-phosphogluconate dehydrogenase: BDI_0646.
Step 4: D-Ribulose 5-phosphate <=> D-Xylulose 5-phosphate (R01529, EC 5.1.3.1). Catalysed by ribulose-phosphate 3-epimerase: BDI_1349, BDI_1695.
Step 5: From the product of step 3: D-Ribulose 5-phosphate <=> D-Ribose 5-phosphate. D-Ribose 5-phosphate <=> D-Ribulose 5-phosphate (R01056, EC 5.3.1.6). Catalysed by ribose 5-phosphate isomerase A: BDI_2118; ribose 5-phosphate isomerase B: BDI_1669.
Step 6: D-Ribose 5-phosphate + D-Xylulose 5-phosphate <=> Sedoheptulose 7-phosphate + D-Glyceraldehyde 3-phosphate. Sedoheptulose 7-phosphate + D-Glyceraldehyde 3-phosphate <=> D-Ribose 5-phosphate + D-Xylulose 5-phosphate (R01641, EC 2.2.1.1). Catalysed by transketolase: BDI_1668.
Step 7: Sedoheptulose 7-phosphate + D-Glyceraldehyde 3-phosphate <=> D-Erythrose 4-phosphate + D-Fructose 6-phosphate (R08575, EC 2.2.1.2). Catalysed by transaldolase: BDI_2999.
Step 8: D-Erythrose 4-phosphate + D-Xylulose 5-phosphate <=> D-Fructose 6-phosphate + D-Glyceraldehyde 3-phosphate. D-Fructose 6-phosphate + D-Glyceraldehyde 3-phosphate <=> D-Erythrose 4-phosphate + D-Xylulose 5-phosphate (R01067, EC 2.2.1.1). Catalysed by transketolase: BDI_1668.
Step 9: D-Fructose 6-phosphate <=> alpha-D-Glucose 6-phosphate. alpha-D-Glucose 6-phosphate <=> D-Fructose 6-phosphate (R13199, EC 5.3.1.9). Catalysed by glucose-6-phosphate isomerase: BDI_0148; glucose-6-phosphate isomerase, archaeal: BDI_3291, BDI_3293.
Step 10: alpha-D-Glucose 6-phosphate <=> beta-D-Glucose 6-phosphate (R02739, EC 5.3.1.9). Catalysed by glucose-6-phosphate isomerase: BDI_0148; glucose-6-phosphate isomerase, archaeal: BDI_3291, BDI_3293.

Valine/isoleucine biosynthesis, pyruvate => valine / 2-oxobutanoate => isoleucine (module M00019, complete in this genome):
Step 1: Pyruvate <=> (S)-2-Acetolactate. (S)-2-Acetolactate + CO2 <=> 2 Pyruvate (R00226, EC 2.2.1.6). Catalysed by acetolactate synthase I/II/III large subunit: BDI_2072; acetolactate synthase I/III small subunit: BDI_2071.
Step 2: (S)-2-Acetolactate <=> 3-Hydroxy-3-methyl-2-oxobutanoic acid (R05071, EC 1.1.1.86). Catalysed by ketol-acid reductoisomerase: BDI_2069.
Step 3: 3-Hydroxy-3-methyl-2-oxobutanoic acid => (R)-2,3-Dihydroxy-3-methylbutanoate. (R)-2,3-Dihydroxy-3-methylbutanoate + NADP+ <=> 3-Hydroxy-3-methyl-2-oxobutanoic acid + NADPH + H+ (R04440, EC 1.1.1.86). Catalysed by ketol-acid reductoisomerase: BDI_2069.
Alternative to steps 2-3: (S)-2-Acetolactate => (R)-2,3-Dihydroxy-3-methylbutanoate. (R)-2,3-Dihydroxy-3-methylbutanoate + NADP+ <=> (S)-2-Acetolactate + NADPH + H+ (R04439, EC 1.1.1.86). Catalysed by ketol-acid reductoisomerase: BDI_2069.
Step 4: (R)-2,3-Dihydroxy-3-methylbutanoate <=> 3-Methyl-2-oxobutanoic acid. (R)-2,3-Dihydroxy-3-methylbutanoate <=> 3-Methyl-2-oxobutanoic acid + H2O (R04441, EC 4.2.1.9). Catalysed by dihydroxy-acid dehydratase: BDI_0172, BDI_2073.
Step 5: 3-Methyl-2-oxobutanoic acid <=> L-Valine. L-Valine + 2-Oxoglutarate <=> 3-Methyl-2-oxobutanoic acid + L-Glutamate (R01214, EC 2.6.1.42). Catalysed by branched-chain amino acid aminotransferase: BDI_1775.
Step 6: New starting compound: 2-Oxobutanoate <=> (S)-2-Aceto-2-hydroxybutanoate. Pyruvate + 2-Oxobutanoate <=> (S)-2-Aceto-2-hydroxybutanoate + CO2 (R08648, EC 2.2.1.6). Catalysed by acetolactate synthase I/II/III large subunit: BDI_2072; acetolactate synthase I/III small subunit: BDI_2071.
Step 7: (S)-2-Aceto-2-hydroxybutanoate <=> (R)-3-Hydroxy-3-methyl-2-oxopentanoate (R05069, EC 1.1.1.86). Catalysed by ketol-acid reductoisomerase: BDI_2069.
Step 8: (R)-3-Hydroxy-3-methyl-2-oxopentanoate => (R)-2,3-Dihydroxy-3-methylpentanoate. (R)-2,3-Dihydroxy-3-methylpentanoate + NADP+ <=> (R)-3-Hydroxy-3-methyl-2-oxopentanoate + NADPH + H+ (R05068, EC 1.1.1.86). Catalysed by ketol-acid reductoisomerase: BDI_2069.
Step 9: (R)-2,3-Dihydroxy-3-methylpentanoate <=> (S)-3-Methyl-2-oxopentanoic acid. (R)-2,3-Dihydroxy-3-methylpentanoate <=> (S)-3-Methyl-2-oxopentanoic acid + H2O (R05070, EC 4.2.1.9). Catalysed by dihydroxy-acid dehydratase: BDI_0172, BDI_2073.
Step 10: (S)-3-Methyl-2-oxopentanoic acid <=> L-Isoleucine. L-Isoleucine + 2-Oxoglutarate <=> (S)-3-Methyl-2-oxopentanoic acid + L-Glutamate (R02199, EC 2.6.1.42). Catalysed by branched-chain amino acid aminotransferase: BDI_1775.

Histidine biosynthesis, PRPP => histidine (module M00026, complete in this genome):
Step 1: 5-Phospho-alpha-D-ribose 1-diphosphate <=> 1-(5-Phospho-D-ribosyl)-ATP. 1-(5-Phospho-D-ribosyl)-ATP + Diphosphate <=> ATP + 5-Phospho-alpha-D-ribose 1-diphosphate (R01071, EC 2.4.2.17). Catalysed by ATP phosphoribosyltransferase: BDI_0966.
Step 2: 1-(5-Phospho-D-ribosyl)-ATP <=> Phosphoribosyl-AMP. 1-(5-Phospho-D-ribosyl)-ATP + H2O <=> Phosphoribosyl-AMP + Diphosphate (R04035, EC 3.6.1.31). Catalysed by phosphoribosyl-AMP cyclohydrolase / phosphoribosyl-ATP pyrophosphohydrolase: BDI_2019.
Step 3: Phosphoribosyl-AMP <=> 5-(5-Phospho-D-ribosylaminoformimino)-1-(5-phosphoribosyl)-imidazole-4-carboxamide. Phosphoribosyl-AMP + H2O <=> 5-(5-Phospho-D-ribosylaminoformimino)-1-(5-phosphoribosyl)-imidazole-4-carboxamide (R04037, EC 3.5.4.19). Catalysed by phosphoribosyl-AMP cyclohydrolase / phosphoribosyl-ATP pyrophosphohydrolase: BDI_2019.
Step 4: 5-(5-Phospho-D-ribosylaminoformimino)-1-(5-phosphoribosyl)-imidazole-4-carboxamide <=> N-(5'-Phospho-D-1'-ribulosylformimino)-5-amino-1-(5''-phospho-D-ribosyl)-4-imidazolecarboxamide (R04640, EC 5.3.1.16). Catalysed by phosphoribosylformimino-5-aminoimidazole carboxamide ribotide isomerase: BDI_2017.
Step 5: N-(5'-Phospho-D-1'-ribulosylformimino)-5-amino-1-(5''-phospho-D-ribosyl)-4-imidazolecarboxamide <=> D-erythro-1-(Imidazol-4-yl)glycerol 3-phosphate. N-(5'-Phospho-D-1'-ribulosylformimino)-5-amino-1-(5''-phospho-D-ribosyl)-4-imidazolecarboxamide + L-Glutamine <=> D-erythro-1-(Imidazol-4-yl)glycerol 3-phosphate + 1-(5'-Phosphoribosyl)-5-amino-4-imidazolecarboxamide + L-Glutamate (R04558, EC 4.3.2.10). Catalysed by imidazole glycerol-phosphate synthase subunit HisF: BDI_2018; imidazole glycerol-phosphate synthase subunit HisH: BDI_2016.
Step 6: D-erythro-1-(Imidazol-4-yl)glycerol 3-phosphate <=> 3-(Imidazol-4-yl)-2-oxopropyl phosphate. D-erythro-1-(Imidazol-4-yl)glycerol 3-phosphate <=> 3-(Imidazol-4-yl)-2-oxopropyl phosphate + H2O (R03457, EC 4.2.1.19). Catalysed by imidazoleglycerol-phosphate dehydratase / histidinol-phosphatase: BDI_0969.
Step 7: 3-(Imidazol-4-yl)-2-oxopropyl phosphate <=> L-Histidinol phosphate. L-Histidinol phosphate + 2-Oxoglutarate <=> 3-(Imidazol-4-yl)-2-oxopropyl phosphate + L-Glutamate (R03243, EC 2.6.1.9). Catalysed by histidinol-phosphate aminotransferase: BDI_0968.
Step 8: L-Histidinol phosphate <=> L-Histidinol. L-Histidinol phosphate + H2O <=> L-Histidinol + Orthophosphate (R03013, EC 3.1.3.15). Catalysed by imidazoleglycerol-phosphate dehydratase / histidinol-phosphatase: BDI_0969; histidinol-phosphatase (PHP family): BDI_1238.
Step 9: L-Histidinol <=> L-Histidinal. L-Histidinol + NAD+ <=> L-Histidinal + NADH + H+ (R03012, EC 1.1.1.23). Catalysed by histidinol dehydrogenase: BDI_0967.
Step 10: L-Histidinal <=> L-Histidine. L-Histidinal + H2O + NAD+ <=> L-Histidine + NADH + H+ (R01163, EC 1.1.1.23). Catalysed by histidinol dehydrogenase: BDI_0967.

Glycolysis (Embden-Meyerhof pathway), glucose => pyruvate (module M00001, complete in this genome):
Step 1: alpha-D-Glucose <=> alpha-D-Glucose 6-phosphate. ATP + alpha-D-Glucose <=> ADP + alpha-D-Glucose 6-phosphate (R01786, EC 2.7.1.1, 2.7.1.2). Catalysed by hexokinase: BDI_1250; glucokinase: BDI_1628, BDI_1749, BDI_1863, BDI_2878, BDI_3292, BDI_3589.
Step 2: alpha-D-Glucose 6-phosphate <=> D-Fructose 6-phosphate. Reaction R13199 (BDI_0148, BDI_3291, BDI_3293), as in step 9 of module M00004.
Step 3: D-Fructose 6-phosphate <=> D-Fructose 1,6-bisphosphate. ATP + D-Fructose 6-phosphate <=> ADP + D-Fructose 1,6-bisphosphate (R00756, EC 2.7.1.11). Catalysed by 6-phosphofructokinase 1: BDI_3741; ATP-dependent phosphofructokinase / diphosphate-dependent phosphofructokinase: BDI_2830.
Step 4: D-Fructose 1,6-bisphosphate <=> Glycerone phosphate + D-Glyceraldehyde 3-phosphate (R01068, EC 4.1.2.13). Catalysed by fructose-bisphosphate aldolase, class II: BDI_1944; fructose-bisphosphate aldolase, class I: BDI_1480.
Step 5: Glycerone phosphate <=> D-Glyceraldehyde 3-phosphate. D-Glyceraldehyde 3-phosphate <=> Glycerone phosphate (R01015, EC 5.3.1.1). Catalysed by triosephosphate isomerase (TIM): BDI_2695.
Step 6: D-Glyceraldehyde 3-phosphate <=> 3-Phospho-D-glyceroyl phosphate. D-Glyceraldehyde 3-phosphate + Orthophosphate + NAD+ <=> 3-Phospho-D-glyceroyl phosphate + NADH + H+ (R01061, EC 1.2.1.12). Catalysed by glyceraldehyde 3-phosphate dehydrogenase (phosphorylating): BDI_0287.
Step 7: 3-Phospho-D-glyceroyl phosphate <=> 3-Phospho-D-glycerate. ATP + 3-Phospho-D-glycerate <=> ADP + 3-Phospho-D-glyceroyl phosphate (R01512, EC 2.7.2.3). Catalysed by phosphoglycerate kinase: BDI_0672.
Step 8: 3-Phospho-D-glycerate <=> 2-Phospho-D-glycerate. 2-Phospho-D-glycerate <=> 3-Phospho-D-glycerate (R01518, EC 5.4.2.11, 5.4.2.12). Catalysed by 2,3-bisphosphoglycerate-dependent phosphoglycerate mutase: BDI_0596; 2,3-bisphosphoglycerate-independent phosphoglycerate mutase: BDI_2656; 2,3-bisphosphoglycerate-independent phosphoglycerate mutase: BDI_0260.
Step 9: 2-Phospho-D-glycerate <=> Phosphoenolpyruvate. 2-Phospho-D-glycerate <=> Phosphoenolpyruvate + H2O (R00658, EC 4.2.1.11). Catalysed by enolase 1/2/3: BDI_2351, BDI_3395.
Step 10: Phosphoenolpyruvate <=> Pyruvate. ATP + Pyruvate <=> ADP + Phosphoenolpyruvate (R00200, EC 2.7.1.40). Catalysed by pyruvate kinase: BDI_3302.

Cobalamin biosynthesis, cobyrinate a,c-diamide => cobalamin (module M00122, complete in this genome):
Step 1: Cob(II)yrinate a,c diamide <=> Adenosyl cobyrinate a,c diamide. 2 ATP + 2 Cob(II)yrinate a,c diamide + [Reduced NADPH---hemoprotein reductase] <=> 2 Triphosphate + 2 Adenosyl cobyrinate a,c diamide + [Oxidized NADPH---hemoprotein reductase] (R12184, EC 2.5.1.17). Catalysed by cob(I)alamin adenosyltransferase: BDI_1239, BDI_3327.
Step 2: Adenosyl cobyrinate a,c diamide <=> Adenosyl cobyrinate hexaamide. Adenosyl cobyrinate a,c diamide + 4 L-Glutamine + 4 ATP + 4 H2O <=> Adenosyl cobyrinate hexaamide + 4 L-Glutamate + 4 Orthophosphate + 4 ADP (R05225, EC 6.3.5.10). Catalysed by adenosylcobyric acid synthase: BDI_1360.
Step 3: Adenosyl cobyrinate hexaamide <=> Adenosyl cobinamide. ATP + Adenosyl cobyrinate hexaamide + (R)-1-Aminopropan-2-ol <=> ADP + Orthophosphate + Adenosyl cobinamide (R07302, EC 6.3.1.10). Catalysed by adenosylcobinamide-phosphate synthase: BDI_3959.
Step 4: Adenosyl cobinamide <=> Adenosyl cobinamide phosphate. Adenosyl cobinamide + ATP <=> Adenosyl cobinamide phosphate + ADP (R05221, EC 2.7.1.156). Catalysed by adenosylcobinamide kinase / adenosylcobinamide-phosphate guanylyltransferase: BDI_3957. Alternatively: Adenosyl cobinamide + GTP <=> Adenosyl cobinamide phosphate + GDP (R06558, EC 2.7.1.156). Catalysed by adenosylcobinamide kinase / adenosylcobinamide-phosphate guanylyltransferase: BDI_3957.
Alternative to steps 3-4: Adenosyl cobyrinate hexaamide <=> Adenosyl cobinamide phosphate. Adenosyl cobyrinate hexaamide + D-1-Aminopropan-2-ol O-phosphate + ATP <=> Adenosyl cobinamide phosphate + ADP + Orthophosphate (R06529, EC 6.3.1.10). Catalysed by adenosylcobinamide-phosphate synthase: BDI_3959.
Step 5: Adenosyl cobinamide phosphate <=> Adenosine-GDP-cobinamide. Adenosyl cobinamide phosphate + GTP <=> Adenosine-GDP-cobinamide + Diphosphate (R05222, EC 2.7.7.62). Catalysed by adenosylcobinamide kinase / adenosylcobinamide-phosphate guanylyltransferase: BDI_3957.
Step 6: New starting compound: Dimethylbenzimidazole <=> N1-(5-Phospho-alpha-D-ribosyl)-5,6-dimethylbenzimidazole. Nicotinate D-ribonucleotide + Dimethylbenzimidazole <=> Nicotinate + N1-(5-Phospho-alpha-D-ribosyl)-5,6-dimethylbenzimidazole + H+ (R04148, EC 2.4.2.21). Catalysed by nicotinate-nucleotide--dimethylbenzimidazole phosphoribosyltransferase: BDI_3956.
Step 7: N1-(5-Phospho-alpha-D-ribosyl)-5,6-dimethylbenzimidazole <=> alpha-Ribazole. N1-(5-Phospho-alpha-D-ribosyl)-5,6-dimethylbenzimidazole + H2O <=> alpha-Ribazole + Orthophosphate (R04594, EC 3.1.3.73). Catalysed by alpha-ribazole phosphatase: BDI_3954.
Step 8: Adenosine-GDP-cobinamide + alpha-Ribazole <=> Cobamide coenzyme. Cobamide coenzyme + GMP <=> Adenosine-GDP-cobinamide + alpha-Ribazole (R05223, EC 2.7.8.26). Catalysed by adenosylcobinamide-GDP ribazoletransferase: BDI_3955.

Riboflavin biosynthesis, plants and bacteria, GTP => riboflavin/FMN/FAD (module M00125, complete in this genome):
Step 1: GTP <=> 2,5-Diamino-6-(5-phospho-D-ribosylamino)pyrimidin-4(3H)-one. GTP + 4 H2O <=> Formate + 2,5-Diamino-6-(5-phospho-D-ribosylamino)pyrimidin-4(3H)-one + 2 Orthophosphate (R00425, EC 3.5.4.25). Catalysed by 3,4-dihydroxy 2-butanone 4-phosphate synthase / GTP cyclohydrolase II: BDI_3492.
Step 2: 2,5-Diamino-6-(5-phospho-D-ribosylamino)pyrimidin-4(3H)-one <=> 5-Amino-6-(5'-phosphoribosylamino)uracil. 2,5-Diamino-6-(5-phospho-D-ribosylamino)pyrimidin-4(3H)-one + H2O <=> 5-Amino-6-(5'-phosphoribosylamino)uracil + Ammonia (R03459, EC 3.5.4.26). Catalysed by diaminohydroxyphosphoribosylaminopyrimidine deaminase / 5-amino-6-(5-phosphoribosylamino)uracil reductase: BDI_3695.
Step 3: 5-Amino-6-(5'-phosphoribosylamino)uracil <=> 5-Amino-6-(5'-phospho-D-ribitylamino)uracil. 5-Amino-6-(5'-phospho-D-ribitylamino)uracil + NADP+ <=> 5-Amino-6-(5'-phosphoribosylamino)uracil + NADPH + H+ (R03458, EC 1.1.1.193). Catalysed by diaminohydroxyphosphoribosylaminopyrimidine deaminase / 5-amino-6-(5-phosphoribosylamino)uracil reductase: BDI_3695.
Step 4: 5-Amino-6-(5'-phospho-D-ribitylamino)uracil <=> 5-Amino-6-(1-D-ribitylamino)uracil. 5-Amino-6-(5'-phospho-D-ribitylamino)uracil + H2O <=> 5-Amino-6-(1-D-ribitylamino)uracil + Orthophosphate (R07280, EC 3.1.3.104). Catalysed by FMN hydrolase / 5-amino-6-(5-phospho-D-ribitylamino)uracil phosphatase: BDI_1214; 5-amino-6-(5-phospho-D-ribitylamino)uracil phosphatase: BDI_0508.
Step 5: New starting compound: D-Ribulose 5-phosphate <=> L-3,4-Dihydroxybutan-2-one 4-phosphate. D-Ribulose 5-phosphate <=> L-3,4-Dihydroxybutan-2-one 4-phosphate + Formate (R07281, EC 4.1.99.12). Catalysed by 3,4-dihydroxy 2-butanone 4-phosphate synthase / GTP cyclohydrolase II: BDI_3492.
Step 6: 5-Amino-6-(1-D-ribitylamino)uracil + L-3,4-Dihydroxybutan-2-one 4-phosphate <=> 6,7-Dimethyl-8-(D-ribityl)lumazine. 5-Amino-6-(1-D-ribitylamino)uracil + L-3,4-Dihydroxybutan-2-one 4-phosphate <=> 6,7-Dimethyl-8-(D-ribityl)lumazine + 2 H2O + Orthophosphate (R04457, EC 2.5.1.78). Catalysed by 6,7-dimethyl-8-ribityllumazine synthase: BDI_0200.
Step 7: 6,7-Dimethyl-8-(D-ribityl)lumazine <=> Riboflavin. 2 6,7-Dimethyl-8-(D-ribityl)lumazine <=> Riboflavin + 5-Amino-6-(1-D-ribitylamino)uracil (R00066, EC 2.5.1.9). Catalysed by riboflavin synthase: BDI_0352.
Step 8: Riboflavin <=> FMN. ATP + Riboflavin <=> ADP + FMN (R00549, EC 2.7.1.26). Catalysed by riboflavin kinase / FMN adenylyltransferase: BDI_3100.
Step 9: FMN <=> FAD. ATP + FMN <=> Diphosphate + FAD (R00161, EC 2.7.7.2). Catalysed by riboflavin kinase / FMN adenylyltransferase: BDI_3100.

Lysine biosynthesis, DAP aminotransferase pathway, aspartate => lysine (module M00527, complete in this genome):
Step 1: L-Aspartate <=> 4-Phospho-L-aspartate. ATP + L-Aspartate <=> ADP + 4-Phospho-L-aspartate (R00480, EC 2.7.2.4). Catalysed by aspartate kinase: BDI_2021, BDI_3936; bifunctional aspartokinase / homoserine dehydrogenase 1: BDI_0261.
Step 2: 4-Phospho-L-aspartate <=> L-Aspartate 4-semialdehyde. L-Aspartate 4-semialdehyde + Orthophosphate + NADP+ <=> 4-Phospho-L-aspartate + NADPH + H+ (R02291, EC 1.2.1.11). Catalysed by aspartate-semialdehyde dehydrogenase: BDI_3269.
Step 3: L-Aspartate 4-semialdehyde <=> (2S,4S)-4-Hydroxy-2,3,4,5-tetrahydrodipicolinate. L-Aspartate 4-semialdehyde + Pyruvate <=> (2S,4S)-4-Hydroxy-2,3,4,5-tetrahydrodipicolinate + H2O (R10147, EC 4.3.3.7). Catalysed by 4-hydroxy-tetrahydrodipicolinate synthase: BDI_0801.
Step 4: (2S,4S)-4-Hydroxy-2,3,4,5-tetrahydrodipicolinate <=> 2,3,4,5-Tetrahydrodipicolinate. 2,3,4,5-Tetrahydrodipicolinate + NAD+ + H2O <=> (2S,4S)-4-Hydroxy-2,3,4,5-tetrahydrodipicolinate + NADH + H+ (R04198, EC 1.17.1.8). Catalysed by 4-hydroxy-tetrahydrodipicolinate reductase: BDI_2847. Alternatively: 2,3,4,5-Tetrahydrodipicolinate + NADP+ + H2O <=> (2S,4S)-4-Hydroxy-2,3,4,5-tetrahydrodipicolinate + NADPH + H+ (R04199, EC 1.17.1.8). Catalysed by 4-hydroxy-tetrahydrodipicolinate reductase: BDI_2847.
Step 5: 2,3,4,5-Tetrahydrodipicolinate <=> LL-2,6-Diaminoheptanedioate. LL-2,6-Diaminoheptanedioate + 2-Oxoglutarate <=> 2,3,4,5-Tetrahydrodipicolinate + L-Glutamate + H2O (R07613, EC 2.6.1.83). Catalysed by LL-diaminopimelate aminotransferase: BDI_0321, BDI_1378.
Step 6: LL-2,6-Diaminoheptanedioate <=> meso-2,6-Diaminoheptanedioate (R02735, EC 5.1.1.7). Catalysed by diaminopimelate epimerase: BDI_0322.
Step 7: meso-2,6-Diaminoheptanedioate <=> L-Lysine. meso-2,6-Diaminoheptanedioate <=> L-Lysine + CO2 (R00451, EC 4.1.1.20). Catalysed by diaminopimelate decarboxylase: BDI_2022, BDI_3837.

Gluconeogenesis, oxaloacetate => fructose-6P (module M00003, complete in this genome):
Step 1: Oxaloacetate <=> Phosphoenolpyruvate. ATP + Oxaloacetate <=> ADP + Phosphoenolpyruvate + CO2 (R00341, EC 4.1.1.49). Catalysed by phosphoenolpyruvate carboxykinase (ATP): BDI_2805.
Step 2: Phosphoenolpyruvate <=> 2-Phospho-D-glycerate. Reaction R00658 (BDI_2351, BDI_3395), as in step 9 of module M00001.
Step 3: 2-Phospho-D-glycerate <=> 3-Phospho-D-glycerate. Reaction R01518 (BDI_0596, BDI_2656, BDI_0260), as in step 8 of module M00001.
Step 4: 3-Phospho-D-glycerate <=> 3-Phospho-D-glyceroyl phosphate. Reaction R01512 (BDI_0672), as in step 7 of module M00001.
Step 5: 3-Phospho-D-glyceroyl phosphate <=> D-Glyceraldehyde 3-phosphate. Reaction R01061 (BDI_0287), as in step 6 of module M00001.
Step 6: D-Glyceraldehyde 3-phosphate <=> Glycerone phosphate. Reaction R01015 (BDI_2695), as in step 5 of module M00001.
Step 7: Glycerone phosphate + D-Glyceraldehyde 3-phosphate <=> D-Fructose 1,6-bisphosphate. Reaction R01068 (BDI_1944, BDI_1480), as in step 4 of module M00001.
